One subsystem of AGORA 1.03 Shigella dysenteriae Sd197, a genome-scale metabolic model of Shigella dysenteriae Sd197: 12 reactions and 16 genes.

1. Alanine Racemase, EC 5.1.1.1
   L-alanine ⇌ D-alanine  (cytosol)
   Genes: 300267.13.peg.1455 or 300267.13.peg.1456 or 300267.13.peg.5344

2. D-alanine--D-alanine ligase (EC 6.3.2.4)
   2 D-alanine + ATP → ADP + D-Alanyl-D-alanine + H+ + phosphate  (cytosol)
   Genes: unknown gene

3. D-Amino acid dehydrogenase, EC 1.4.99.1
   D-alanine + FAD + H2O → FADH2 + Ammonium + pyruvate  (cytosol)
   Genes: g.231.peg.629

4. N-Acetyl-L-Aspartate Amidohydrolase, EC 3.5.1.14, 3.5.1.15
   N-acetyl-L-aspartate(2-) + H2O → acetate + L-aspartate(1-)  (cytosol)
   Genes: g.231.peg.633

5. argininosuccinate synthase, reversible
   L-aspartate(1-) + ATP + L-citrulline ⇌ AMP + N(omega)-(L-Arginino)succinate + H+ + Diphosphate  (cytosol)
   Genes: 300267.13.peg.4004

6. Argininosuccinate Lyase, EC 4.3.2.1
   N(omega)-(L-Arginino)succinate ⇌ L-argininium(1+) + Fumarate  (cytosol)
   Genes: 300267.13.peg.4484

7. Asparagine Synthase (Glutamine-Hydrolysing), EC 6.3.5.4
   L-aspartate(1-) + ATP + L-glutamine + H2O → AMP + L-asparagine + L-glutamate(1-) + H+ + Diphosphate  (cytosol)
   Genes: 300267.13.peg.703

8. L Aspartate ammonia ligase ADP forming
   L-aspartate(1-) + ATP + Ammonium ⇌ ADP + L-asparagine + H+ + phosphate  (cytosol)
   Genes: g.231.peg.2895

9. L-Asparagine Amidohydrolase / Cyanoamino Acid Metabolism / Nitrogen Metabolism Ec:3.5.1.1 Ec:3.5.1.38
   L-asparagine + H2O → L-aspartate(1-) + Ammonium  (cytosol)
   Genes: 300267.13.peg.1799 or 300267.13.peg.3725

10. asparagine synthetase, EC 6.3.1.1, 6.3.5.4
   L-aspartate(1-) + ATP + Ammonium → AMP + L-asparagine + H+ + Diphosphate  (cytosol)
   Genes: 300267.13.peg.4716

11. L-aspartase, EC 4.3.1.1
   L-aspartate(1-) → Fumarate + Ammonium  (cytosol)
   Genes: 300267.13.peg.1 or 300267.13.peg.4464 or 300267.13.peg.4978

12. Aspartate Transaminase, EC 2.6.1.1
   2-Oxoglutarate + L-aspartate(1-) ⇌ L-glutamate(1-) + Oxaloacetate  (cytosol)
   Genes: 300267.13.peg.2812

Genes: 300267.13.peg.1455, 300267.13.peg.1456, 300267.13.peg.5344, 300267.13.peg.4484, 300267.13.peg.4004, 300267.13.peg.703, 300267.13.peg.4716, g.231.peg.2895, 300267.13.peg.1, 300267.13.peg.4464, 300267.13.peg.4978, 300267.13.peg.2812, g.231.peg.629, g.231.peg.633, 300267.13.peg.1799, 300267.13.peg.3725

Subsystem: Alanine and aspartate metabolism